A KEGG organism pathway
Organism: Synechocystis sp. PCC 6803 GT-S (Prokaryotes > Bacteria > Cyanobacteriota > Synechocystis)
Derived from the reference map by orthology, which does not show that the pathway is active here.

Reaction sequence 1 (genes listed for only part of it)
Step 1: Glycine + NAD+ => ADP-5-ethyl-4-methylthiazole-2-carboxylate. Reaction R12026. No gene is listed for this step.
Step 2: ADP-5-ethyl-4-methylthiazole-2-carboxylate => 2-(2-Carboxy-4-methylthiazol-5-yl)ethyl phosphate. Reaction R10711. No gene is listed for this step.
Step 3: New starting compound: Aminoimidazole ribotide => 4-Amino-2-methyl-5-(phosphooxymethyl)pyrimidine. Aminoimidazole ribotide + S-Adenosyl-L-methionine <=> 4-Amino-2-methyl-5-(phosphooxymethyl)pyrimidine + 5'-Deoxyadenosine + L-Methionine + Formate + CO (R03472, EC 4.1.99.17). Catalysed by phosphomethylpyrimidine synthase: thiC (SYNGTS_2694).
Step 4: 4-Amino-2-methyl-5-(phosphooxymethyl)pyrimidine => 4-Amino-5-hydroxymethyl-2-methylpyrimidine diphosphate. Reaction R04509. No gene is listed for this step.
Step 5: 4-Amino-5-hydroxymethyl-2-methylpyrimidine diphosphate + 2-(2-Carboxy-4-methylthiazol-5-yl)ethyl phosphate => Thiamin monophosphate. 4-Amino-5-hydroxymethyl-2-methylpyrimidine diphosphate + 2-(2-Carboxy-4-methylthiazol-5-yl)ethyl phosphate <=> Thiamin monophosphate + Diphosphate + CO2 (R10712, EC 2.5.1.3). Catalysed by thiamine-phosphate pyrophosphorylase: thiE (SYNGTS_0407).
Step 6: Thiamin monophosphate => Thiamin diphosphate. ATP + Thiamin monophosphate <=> ADP + Thiamin diphosphate (R00617, EC 2.7.4.16). Catalysed by thiamine-monophosphate kinase: slr1787 (SYNGTS_0226).

Further reactions
  1-Deoxy-D-xylulose 5-phosphate + Iminoglycine + Thiocarboxy-[sulfur-carrier protein] => 2-[(2R,5Z)-2-Carboxy-4-methylthiazol-5(2H)-ylidene]ethyl phosphate. 1-Deoxy-D-xylulose 5-phosphate + Iminoglycine + Thiocarboxy-[sulfur-carrier protein] <=> 2-[(2R,5Z)-2-Carboxy-4-methylthiazol-5(2H)-ylidene]ethyl phosphate + Sulfur-carrier protein + 2 H2O (R10247, EC 2.8.1.10). Catalysed by thiazole synthase: thiG (SYNGTS_2388).
  Thiamin monophosphate => Thiamine. Thiamin monophosphate + H2O <=> Thiamine + Orthophosphate (R02135, EC 3.1.3.100). Catalysed by ribosome biogenesis GTPase / thiamine phosphate phosphatase: sll0898 (SYNGTS_2895).
  4-Amino-5-hydroxymethyl-2-methylpyrimidine diphosphate + 4-Methyl-5-(2-phosphooxyethyl)thiazole => Thiamin monophosphate. 4-Amino-5-hydroxymethyl-2-methylpyrimidine diphosphate + 4-Methyl-5-(2-phosphooxyethyl)thiazole <=> Diphosphate + Thiamin monophosphate (R03223, EC 2.5.1.3). Catalysed by thiamine-phosphate pyrophosphorylase: thiE.
  Thiamin diphosphate => Thiamin monophosphate. Thiamin diphosphate + H2O <=> Thiamin monophosphate + Orthophosphate (R00615, EC 3.6.1.-). Catalysed by ribosome biogenesis GTPase / thiamine phosphate phosphatase: sll0898.
  Thiamin diphosphate => Thiamin triphosphate. Thiamin diphosphate + ADP <=> Thiamin triphosphate + AMP (R11319, EC 2.7.4.3). Catalysed by adenylate kinase: adk (SYNGTS_0065), adk (SYNGTS_0756).
  D-Glyceraldehyde 3-phosphate + Pyruvate => 1-Deoxy-D-xylulose 5-phosphate. Pyruvate + D-Glyceraldehyde 3-phosphate <=> 1-Deoxy-D-xylulose 5-phosphate + CO2 (R05636, EC 2.2.1.7). Catalysed by 1-deoxy-D-xylulose-5-phosphate synthase: dxs (SYNGTS_0514).
  [Enzyme]-cysteine + L-Cysteine => [Enzyme]-S-sulfanylcysteine. [Enzyme]-cysteine + L-Cysteine <=> [Enzyme]-S-sulfanylcysteine + L-Alanine (R07460, EC 2.8.1.7). Catalysed by cysteine desulfurase: nifS (SYNGTS_0100), nifS (SYNGTS_2145).

Compounds on the reference map, across all species
NAD+; Pyridoxal phosphate; Pyruvate; Glycine; Thiamin diphosphate; L-Tyrosine; L-Cysteine; D-Glyceraldehyde 3-phosphate; Thiamine; Thiamin monophosphate; 4-Amino-5-hydroxymethyl-2-methylpyrimidine; Thiamine acetic acid; Thiamin triphosphate; Aminoimidazole ribotide; 5-(2-Hydroxyethyl)-4-methylthiazole; 4-Methyl-5-(2-phosphooxyethyl)thiazole; 4-Amino-2-methyl-5-(phosphooxymethyl)pyrimidine; 4-Amino-5-hydroxymethyl-2-methylpyrimidine diphosphate; Thiamine aldehyde; 1-Deoxy-D-xylulose 5-phosphate; Iminoglycine; Sulfur-carrier protein; [Enzyme]-cysteine; [Enzyme]-S-sulfanylcysteine; Adenylyl-[sulfur-carrier protein]; Thiocarboxy-[sulfur-carrier protein]; N-Formyl-4-amino-5-aminomethyl-2-methylpyrimidine; 2-[(2R,5Z)-2-Carboxy-4-methylthiazol-5(2H)-ylidene]ethyl phosphate; 2-(2-Carboxy-4-methylthiazol-5-yl)ethyl phosphate; 4-Amino-5-aminomethyl-2-methylpyrimidine; ADP-5-ethyl-4-methylthiazole-2-carboxylate

The pathway described above: Thiamine metabolism - Synechocystis sp. PCC 6803 GT-S
KEGG pathway syy00730
Class: Metabolism > Metabolism of cofactors and vitamins

Related pathways
  Glycolysis / Gluconeogenesis; Purine metabolism; Glycine, serine and threonine metabolism; Cysteine and methionine metabolism; Phenylalanine, tyrosine and tryptophan biosynthesis; Vitamin B6 metabolism
